One subsystem of Smeli (uditakankananonononono/mega27-02-virtual-cell), a genome-scale metabolic model of Sinorhizobium meliloti 1021: 28 reactions and 37 genes.
The model file names no subsystems; reactions are grouped by the subsystem or pathway that their identifiers have in BiGG, VMH, KEGG or MetaCyc, so a group may be only a fragment of its pathway.

reaction | equation | compartment | EC | gene rule | PMID
Alcohol dehydrogenase (ethanol, NADP) | Ethanol + NADP+ <-> Acetaldehyde + H+ + NADPH | cytosol | 1.1.1.1, 1.1.1.184, 1.1.1.2, 1.1.1.21, 1.1.1.71 | SMa1156 or SMc00105 or SMc00680 | -
Enolase | D-Glycerate 2-phosphate <-> H2O + Phosphoenolpyruvate | cytosol | 4.2.1.11 | SMc01028 | -
Pyruvate kinase | ADP + H+ + Phosphoenolpyruvate -> ATP + Pyruvate | cytosol | 2.7.1.40 | SMc00574 or SMc04005 | -
L-lactate dehydrogenase | L-Lactate + NAD+ <-> H+ + NADH + Pyruvate | cytosol | 1.1.1.27 | SM_b20850 | -
Pyruvate dehydrogenase | CoA + NAD+ + Pyruvate -> Acetyl-CoA + CO2 + NADH | cytosol | 1.2.1.51, 1.2.4.1, 1.8.1.4, 2.3.1.12 | SM_b21143 or SMc02487 | -
Glucose-1-phosphatase | D-Glucose 1-phosphate + H2O -> D-Glucose + Phosphate | cytosol | 3.1.3.10 | SM_b21214 | -
Aldose 1-epimerase (glucose) | D-Glucose (glc__bD_c) <-> D-Glucose (glc__D_c) | cytosol | - | SMc03798 | -
Hexokinase (D-glucose:ATP) | ATP + D-Glucose -> ADP + D-Glucose 6-phosphate + H+ | cytosol | 2.7.1.1, 2.7.1.2 | SMa2303 or SMc02470 or SMc02835 or SMc03816 | -
G6PI2_2 | D-Glucose 6-phosphate <-> Alpha-D-glucose 6 phosphate | cytosol | - | - | -
Glucose-6-phosphateisomerase,glycosome | Alpha-D-glucose 6 phosphate <-> D-Fructose 6-phosphate | cytosol | - | SMc02163 | -
Glucose 6 phosphate isomerase | Beta D glucose 6 phosphate <-> D-Fructose 6-phosphate | cytosol | 5.3.1.9 | SMc02163 | -
Phosphofructokinase | ATP + D-Fructose 6-phosphate -> ADP + D-Fructose 1,6-bisphosphate + H+ | cytosol | 2.7.1.11 | SMc01852 | -
Fructose-bisphosphate aldolase | D-Fructose 1,6-bisphosphate <-> Dihydroxyacetone phosphate + Glyceraldehyde 3-phosphate | cytosol | 4.1.2.13 | SM_b20199 or SM_b20498 or SMc03983 | -
Triose-phosphate isomerase | Dihydroxyacetone phosphate <-> Glyceraldehyde 3-phosphate | cytosol | 5.3.1.1 | SMc01023 or SMc01614 or SMc03981 | -
Glyceraldehyde-3-phosphate dehydrogenase | Glyceraldehyde 3-phosphate + NAD+ + Phosphate <-> 3-Phospho-D-glyceroyl phosphate + H+ + NADH | cytosol | 1.2.1.12, 1.2.1.59 | SMc03979 | -
Glyceraldehyde-3-phosphate dehydrogenase (NAD(P)+) (phosphorylating) | 3-Phospho-D-glyceroyl phosphate + H+ + NADPH -> Glyceraldehyde 3-phosphate + NADP+ + Phosphate | cytosol | 1.2.1.13, 1.2.1.59 | SM_b21539 | -
GD3P2 | Glyceraldehyde 3-phosphate + H2O + NADP+ -> 3-Phospho-D-glycerate + 2 H+ + NADPH | cytosol | - | SM_b21539 | -
Phosphoglycerate kinase | 3-Phospho-D-glycerate + ATP <-> 3-Phospho-D-glyceroyl phosphate + ADP | cytosol | 2.7.2.3 | SMc03981 | -
Phosphoglycerate mutase | D-Glycerate 2-phosphate <-> 3-Phospho-D-glycerate | cytosol | 5.4.2.1, 5.4.2.11, 5.4.2.12 | SM_b20250 or SMa0527 or SMc00006 or SMc02838 | -
Fructose-bisphosphatase | D-Fructose 1,6-bisphosphate + H2O -> D-Fructose 6-phosphate + Phosphate | cytosol | 3.1.3.11 | SM_b20202 or SMc00535 | -
Glucose-6-phosphate isomerase | D-Glucose 6-phosphate <-> D-Fructose 6-phosphate | cytosol | 5.3.1.9 | SMc02163 | -
Phosphofructokinase (ppi-dependent | D-Fructose 1,6-bisphosphate + H+ + Phosphate -> D-Fructose 6-phosphate + Diphosphate | cytosol | 2.7.1.90 | SMc01852 | -
Glucose-6-phosphate phosphatase | D-Glucose 6-phosphate + H2O -> D-Glucose + Phosphate | cytosol | 3.1.3.58, 3.1.3.9 | SM_b21214 or SMc04299 | -
Glycine-cleavage complex | Dihydrolipolprotein H2S2X + NAD+ -> H+ + Lipoylprotein S2X + NADH | cytosol | 1.8.1.4 | SM_b21143 | -
Glucose-1-phosphate adenylyltransferase | ATP + D-Glucose 1-phosphate + H+ -> ADPglucose + Diphosphate | cytosol | 2.7.7.27 | SMc03923 or SMc04023 | -
Phosphoenolpyruvate carboxykinase (GTP) | GTP + Oxaloacetate -> CO2 + GDP + Phosphoenolpyruvate | cytosol | 4.1.1.32 | SMc02562 | -
1,4-alpha-glucan branching enzyme (glycogen -> bglycogen) | Glycogen C6H10O5 -> Branching glycogen | cytosol | 2.4.1.18 | SMc03922 | -
Glycogen debranching enzyme (bglycogen -> glycogen) | Branching glycogen -> Glycogen C6H10O5 | cytosol | 2.4.1.18 | SMc03926 | -

Genes: SMa1156, SMc00105, SMc00680, SMc01028, SM_b20199, SM_b20498, SMc03983, SM_b20202, SMc00535, SM_b21214, SMc02163, SMc04299, SMc03798, SMc03979, SM_b21539, SM_b21143, SMc03922, SMc03926, SMc03923, SMc04023, SMa2303, SMc02470, SMc02835, SMc03816, SM_b20850, SMc02487, SMc02562, SMc01852, SMc03981, SM_b20250, SMa0527, SMc00006, SMc02838, SMc00574, SMc04005, SMc01023, SMc01614

Subsystem: Glycolysis / Gluconeogenesis